Galactose metabolism in Capnocytophaga gingivalis
Subsystem of 1017.4 (emmamglass/PATHGENN), a genome-scale metabolic model of Capnocytophaga gingivalis. It holds 7 reactions and 7 genes.
The model file names no subsystems; reactions are grouped by the subsystem or pathway that their identifiers have in BiGG, VMH, KEGG or MetaCyc, so a group may be only a fragment of its pathway.
The model names genes by KEGG entries, such as cgh:CGC50_01585. These are probably homologs, not this organism's own genes.

1. 4-epimerase, EC 5.1.3.2
   UDP-glucose <-> UDP-galactose  (cytosol)
   Genes: cgh:CGC50_01585 or dal:Dalk_1693 or cgh:CGC50_13450

2. UDP-D-galactopyranose furanomutase, EC 5.4.99.9
   UDP-galactose <-> UDP-D-galacto-1,4-furanose  (cytosol)
   Genes: cgh:CGC50_01590

3. CTP:D-Tagatose 6-phosphate 1-phosphotransferase, EC 2.7.1.11
   D-Tagatose 6-phosphate + CTP <-> D-Tagatose 1,6-biphosphate + H+ + CDP  (cytosol)
   Genes: cgh:CGC50_01575

4. ITP:D-Tagatose 6-phosphate 1-phosphotransferase, EC 2.7.1.11
   ITP + D-Tagatose 6-phosphate <-> H+ + IDP + D-Tagatose 1,6-biphosphate  (cytosol)
   Genes: cgh:CGC50_01575

5. UTP:D-Tagatose 6-phosphate 1-phosphotransferase, EC 2.7.1.11
   UTP + D-Tagatose 6-phosphate <-> UDP + H+ + D-Tagatose 1,6-biphosphate  (cytosol)
   Genes: cgh:CGC50_01575

6. ATP:D-tagatose-6-phosphate 1-phosphotransferase, EC 2.7.1.11, 2.7.1.144, 2.7.1.56
   ATP + D-Tagatose 6-phosphate <-> ADP + H+ + D-Tagatose 1,6-biphosphate  (cytosol)
   Genes: cgh:CGC50_01575

7. Lactose galactohydrolase, EC 3.2.1.108
   beta-Lactose + H2O <-> beta D-Galactose + ALPHA-D-GLUCOSE  (cytosol)
   Genes: cgh:CGC50_07660 or sur:STAUR_1759

Genes: cgh:CGC50_01585, dal:Dalk_1693, cgh:CGC50_13450, cgh:CGC50_01590, cgh:CGC50_01575, cgh:CGC50_07660, sur:STAUR_1759